cob(II)yrinate a,c-diamide biosynthesis II (late cobalt incorporation) in an organism or community that the file does not name
Subsystem of Mada85 (Talon-Jost/SynCom), a genome-scale metabolic model of an organism or community that the file does not name. It holds 19 reactions and 8 genes.

reaction | equation | compartment | EC | gene rule | PMID
precorrin-6Y:NADP+ oxidoreductase | NADP + Precorrin 6B <-> H+ + NADPH + Precorrin 6A | cytosol | 1.3.1.54 | - | -
Precorrin 5 <=> Precorrin 6X | 2 H+ + Acetate + S-Adenosyl-homocysteine + Precorrin 6A -> H2O + S-Adenosyl-L-methionine + Precorrin 5 | cytosol | 2.1.1.152 | - | -
S-Adenosyl-L-methionine:uroporphyrin-III C-methyltransferase | 2 S-Adenosyl-L-methionine + UroporphyrinogenIII <-> H+ + 2 S-Adenosyl-homocysteine + Precorrin 2 | cytosol | 2.1.1.107 | gnl_DSMZ_unitig_0_quiver_consensus_2635429_2633945 | -
S-Adenosyl-L-methionine:precorrin-4 C20-methyltransferase | S-Adenosyl-L-methionine + Precorrin 2 <-> H+ + S-Adenosyl-homocysteine + Precorrin 3A | cytosol | 2.1.1.130 | gnl_DSMZ_unitig_0_quiver_consensus_1078179_1076623 | -
S-Adenosyl-L-methionine:1-precorrin-6Y C5,15-methyltransferase (C-12-decarboxylating) | 2 S-Adenosyl-L-methionine + Precorrin 6B <-> 2 H+ + CO2 + 2 S-Adenosyl-homocysteine + Precorrin 8 | cytosol | 2.1.1.132 | gnl_DSMZ_unitig_0_quiver_consensus_1069851_1071053 | -
S-Adenosyl-L-methionine:precorrin-3B C17-methyltransferase | S-Adenosyl-L-methionine + Precorrin 3B <-> 2 H+ + S-Adenosyl-homocysteine + Precorrin 4 | cytosol | 2.1.1.131 | gnl_DSMZ_unitig_0_quiver_consensus_1078179_1076623 | -
S-adenosyl-L-methionine:precorrin-4 C11 methyltransferase | S-Adenosyl-L-methionine + Precorrin 4 <-> H+ + S-Adenosyl-homocysteine + Precorrin 5 | cytosol | 2.1.1.133 | gnl_DSMZ_unitig_0_quiver_consensus_1071074_1071805 | -
precorrin-3B C17-methyltransferase | S-Adenosyl-L-methionine + Cobalt-precorrin 3 <-> S-Adenosyl-homocysteine + Cobalt-precorrin 4 | cytosol | 2.1.1.131 | gnl_DSMZ_unitig_0_quiver_consensus_1078179_1076623 | -
precorrin-6Y C5,15-methyltransferase (decarboxylating) | 2 S-Adenosyl-L-methionine + Cobalt-precorrin 6B <-> H+ + CO2 + 2 S-Adenosyl-homocysteine + Cobalt-precorrin 8 | cytosol | 2.1.1.132 | gnl_DSMZ_unitig_0_quiver_consensus_1069851_1071053 | -
S-adenosyl-L-methionine:uroporphyrinogen-III C-methyltransferase | S-Adenosyl-L-methionine + UroporphyrinogenIII <-> H+ + S-Adenosyl-homocysteine + Precorrin 1 | cytosol | 2.1.1.107 | gnl_DSMZ_unitig_0_quiver_consensus_2635429_2633945 | -
S-adenosyl-L-methionine:precorrin-1 C-methyltransferase | S-Adenosyl-L-methionine + Precorrin 1 <-> S-Adenosyl-homocysteine + Precorrin 2 | cytosol | 2.1.1.107 | gnl_DSMZ_unitig_0_quiver_consensus_2635429_2633945 | -
precorrin-8X methylmutase | Cobalt-precorrin 8 -> Cobyrinate | cytosol | 5.4.99.61, 5.4.1.2 | gnl_DSMZ_unitig_0_quiver_consensus_1078826_1078239 | -
cobalt-precorrin-4 methyltransferase | S-Adenosyl-L-methionine + Cobalt-precorrin 4 -> H+ + S-Adenosyl-homocysteine + Cobalt-precorrin 5 | cytosol | 2.1.1.133 | gnl_DSMZ_unitig_0_quiver_consensus_1071074_1071805 | -
Precorrin 8X 11,12-methylmutase | 3 H+ + Precorrin 8 <-> Hydrogenobyrinate | cytosol | 5.4.99.61, 5.4.1.2 | gnl_DSMZ_unitig_0_quiver_consensus_1078826_1078239 | -
rxn06887 | 2 H2O + 2 ATP + 2 L-Glutamine + Hydrogenobyrinate -> 2 Phosphate + 2 H+ + 2 ADP + 2 L-Glutamate + Hydrogenobyrinate diamide | cytosol | 6.3.5.9 | gnl_DSMZ_unitig_0_quiver_consensus_1066939_1065542 | -
hydrogenobyrinic-acid-a,c-diamide:cobalt cobalt-ligase (ADP-forming) | H2O + ATP + Co2+ + Hydrogenobyrinate diamide <-> Phosphate + 5 H+ + ADP + Cob(II)yrinate diamide | cytosol | 6.6.1.2 | gnl_DSMZ_unitig_0_quiver_consensus_1080264_1083932 and gnl_DSMZ_unitig_0_quiver_consensus_3338957_3338049 | -
precorrin-3A,NADH:oxygen oxidoreductase (20-hydroxylating) | 2 H+ + O2 + NADH + Precorrin 3A -> H2O + NAD + Precorrin 3B | cytosol | 1.14.13.83 | - | -
rxn07588 | S-Adenosyl-L-methionine + Cobalt-precorrin 6B -> CO2 + S-Adenosyl-homocysteine + Cobalt-precorrin 7 | cytosol | 2.1.1.132 | gnl_DSMZ_unitig_0_quiver_consensus_1069851_1071053 | -
precorrin-6A reductase | H+ + NADPH + Cobalt-precorrin 6 <-> NADP + Cobalt-precorrin 6B | cytosol | 1.3.1.54 | - | -